Fructose and mannose metabolism in Dietzia cinnamea NBRC 102147
Subsystem of AGORA2 Dietzia cinnamea NBRC 102147, a genome-scale metabolic model of Dietzia cinnamea NBRC 102147, version 2.01. It holds 3 reactions and 5 genes.

- D-Fructose 1-phosphate <-> Dihydroxyacetone phosphate + D-Glyceraldehyde in the cytosol. D-Fructose 1-Phosphate D-Glyceraldehyde-3-Phosphate-Lyase (EC 4.1.2.13), encoded by DCI01S_RS09210.
- D-Mannose 1-phosphate <-> D-Mannose 6-phosphate in the cytosol. Phosphomannomutase (EC 5.4.2.8), encoded by DCI01S_RS04085 or DCI01S_RS03960.
- D-Mannose 6-phosphate <-> D-Fructose 6-phosphate in the cytosol. Mannose-6-Phosphate Isomerase (EC 5.3.1.8), encoded by DCI01S_RS04605 or DCI01S_RS03950.